# beta-Alanine Metabolism (SMP0435178)

Organism: Bacteroides fragilis NCTC 9343
Category: Metabolite Pathway / Metabolic
Propagated by homology from SMP0000915

## Summary
Beta-Alanine metabolism starts as a product of aspartate metabolism. Aspartate is decarboxylated by aspartate 1-decarboxylase, releasing carbon dioxide and beta-alanine. Beta-Alanine is then metabolized through a pantothenate synthease resulting in pantothenic acid. Pantothenic acid then undergoes phosphorylation through an ATP-driven pantothenate kinase, resulting in D-4-phosphopantothenate. Pantothenate, vitamin B5, is a precursor for synthesis of 4'-phosphopantetheine moiety of coenzyme A and acyl carrier protein. Plants and microorganisms can synthesize pantothenate de novo, but animals must obtain it from diet. Enzymes of beta-alanine metabolism are targets for anti-microbial drugs.